Metabolic pathways - Yersinia alsatica (part 2 of 10)
KEGG pathway yas01100
Organism: Yersinia alsatica (Prokaryotes > Bacteria > Enterobacteria > Yersinia)
Derived from the reference map by orthology, which does not show that the pathway is active here.

Pentose phosphate pathway (Pentose phosphate cycle) (module M00004, complete in this genome):
(9) D-Fructose 6-phosphate <=> alpha-D-Glucose 6-phosphate. alpha-D-Glucose 6-phosphate <=> D-Fructose 6-phosphate (R13199, EC 5.3.1.9). Catalysed by glucose-6-phosphate isomerase: pgi (N0H69_04850).
(10) alpha-D-Glucose 6-phosphate <=> beta-D-Glucose 6-phosphate (R02739, EC 5.1.3.15, 5.3.1.9). Catalysed by glucose-6-phosphate 1-epimerase: N0H69_14950; glucose-6-phosphate isomerase: pgi.

Citrate cycle (TCA cycle, Krebs cycle) (module M00009, complete in this genome):
(1) Acetyl-CoA + Oxaloacetate <=> Citrate. Citrate + CoA <=> Acetyl-CoA + H2O + Oxaloacetate (R00351, EC 2.3.3.1). Catalysed by citrate synthase: N0H69_18300.
(2) Citrate <=> Isocitrate. Citrate <=> cis-Aconitate + H2O (R01325, EC 4.2.1.3). Catalysed by aconitate hydratase: acnA (N0H69_14570); aconitate hydratase 2 / 2-methylisocitrate dehydratase: acnB (N0H69_03780). Then: Isocitrate <=> cis-Aconitate + H2O (R01900, EC 4.2.1.3). Catalysed by aconitate hydratase: acnA; aconitate hydratase 2 / 2-methylisocitrate dehydratase: acnB. Alternatively: Citrate <=> Isocitrate (R01324, EC 4.2.1.3). Catalysed by aconitate hydratase: acnA; aconitate hydratase 2 / 2-methylisocitrate dehydratase: acnB.
(3) Isocitrate <=> 2-Oxoglutarate. Isocitrate + NADP+ <=> Oxalosuccinate + NADPH + H+ (R01899, EC 1.1.1.42). Catalysed by isocitrate dehydrogenase: icd (N0H69_12065). Then: Oxalosuccinate <=> 2-Oxoglutarate + CO2 (R00268, EC 1.1.1.42). Catalysed by isocitrate dehydrogenase: icd. Alternatively: Isocitrate + NADP+ <=> 2-Oxoglutarate + CO2 + NADPH + H+ (R00267, EC 1.1.1.42). Catalysed by isocitrate dehydrogenase: icd.
(4) 2-Oxoglutarate + Enzyme N6-(lipoyl)lysine => [Dihydrolipoyllysine-residue succinyltransferase] S-succinyldihydrolipoyllysine. 2-Oxoglutarate + Thiamin diphosphate <=> 3-Carboxy-1-hydroxypropyl-ThPP + CO2 (R00621, EC 1.2.4.2). Catalysed by 2-oxoglutarate dehydrogenase E1 component: sucA (N0H69_18275). Then: 3-Carboxy-1-hydroxypropyl-ThPP + Enzyme N6-(lipoyl)lysine <=> [Dihydrolipoyllysine-residue succinyltransferase] S-succinyldihydrolipoyllysine + Thiamin diphosphate (R03316, EC 1.2.4.2). Catalysed by 2-oxoglutarate dehydrogenase E1 component: sucA. Alternatively: 2-Oxoglutarate + Enzyme N6-(lipoyl)lysine <=> [Dihydrolipoyllysine-residue succinyltransferase] S-succinyldihydrolipoyllysine + CO2 (R01700, EC 1.2.4.2). Catalysed by 2-oxoglutarate dehydrogenase E1 component: sucA.
(5) [Dihydrolipoyllysine-residue succinyltransferase] S-succinyldihydrolipoyllysine => Succinyl-CoA + Enzyme N6-(dihydrolipoyl)lysine. Succinyl-CoA + Enzyme N6-(dihydrolipoyl)lysine <=> CoA + [Dihydrolipoyllysine-residue succinyltransferase] S-succinyldihydrolipoyllysine (R02570, EC 2.3.1.61). Catalysed by 2-oxoglutarate dehydrogenase E2 component (dihydrolipoamide succinyltransferase): odhB (N0H69_18270).
(6) Enzyme N6-(dihydrolipoyl)lysine <=> Enzyme N6-(lipoyl)lysine. Enzyme N6-(dihydrolipoyl)lysine + NAD+ <=> Enzyme N6-(lipoyl)lysine + NADH + H+ (R07618, EC 1.8.1.4). Catalysed by dihydrolipoyl dehydrogenase: lpdA (N0H69_03755), N0H69_21290.
(7) Succinyl-CoA <=> Succinate. ATP + Succinate + CoA <=> ADP + Orthophosphate + Succinyl-CoA (R00405, EC 6.2.1.5). Catalysed by succinyl-CoA synthetase alpha subunit: sucD (N0H69_18260); succinyl-CoA synthetase beta subunit: sucC (N0H69_18265).
(8) Succinate <=> Fumarate. Quinone + Succinate <=> Hydroquinone + Fumarate (R02164, EC 1.3.5.1). Catalysed by succinate dehydrogenase flavoprotein subunit: sdhA (N0H69_18285); succinate dehydrogenase iron-sulfur subunit: N0H69_18280; succinate dehydrogenase cytochrome b subunit: sdhC (N0H69_18295); succinate dehydrogenase membrane anchor subunit: sdhD (N0H69_18290); succinate dehydrogenase flavoprotein subunit: frdA (N0H69_01940); succinate dehydrogenase iron-sulfur subunit: N0H69_01935; succinate dehydrogenase subunit C: frdC (N0H69_01930); succinate dehydrogenase subunit D: frdD (N0H69_01925).
(9) Fumarate <=> (S)-Malate. (S)-Malate <=> Fumarate + H2O (R01082, EC 4.2.1.2). Catalysed by fumarate hydratase, class I: fumA (N0H69_04465), N0H69_09525; fumarate hydratase, class II: fumC (N0H69_14290).
(10) (S)-Malate <=> Oxaloacetate. (S)-Malate + NAD+ <=> Oxaloacetate + NADH + H+ (R00342, EC 1.1.1.37). Catalysed by malate dehydrogenase: mdh (N0H69_02190).

Valine/isoleucine biosynthesis, pyruvate => valine / 2-oxobutanoate => isoleucine (module M00019, complete in this genome):
(1) Pyruvate <=> (S)-2-Acetolactate. (S)-2-Acetolactate + CO2 <=> 2 Pyruvate (R00226, EC 2.2.1.6). Catalysed by acetolactate synthase I/II/III large subunit: alsS (N0H69_00780), ilvI (N0H69_03555), ilvB (N0H69_14005), ilvG (N0H69_21175); acetolactate synthase I/III small subunit: ilvN (N0H69_03560), ilvN (N0H69_14000); acetolactate synthase II small subunit: ilvM (N0H69_21170).
(2) (S)-2-Acetolactate <=> 3-Hydroxy-3-methyl-2-oxobutanoic acid (R05071, EC 1.1.1.86). Catalysed by ketol-acid reductoisomerase: ilvC (N0H69_21140).
(3) 3-Hydroxy-3-methyl-2-oxobutanoic acid => (R)-2,3-Dihydroxy-3-methylbutanoate. (R)-2,3-Dihydroxy-3-methylbutanoate + NADP+ <=> 3-Hydroxy-3-methyl-2-oxobutanoic acid + NADPH + H+ (R04440, EC 1.1.1.86). Catalysed by ketol-acid reductoisomerase: ilvC.
Alternative to steps 2-3: (S)-2-Acetolactate => (R)-2,3-Dihydroxy-3-methylbutanoate. (R)-2,3-Dihydroxy-3-methylbutanoate + NADP+ <=> (S)-2-Acetolactate + NADPH + H+ (R04439, EC 1.1.1.86). Catalysed by ketol-acid reductoisomerase: ilvC.
(4) (R)-2,3-Dihydroxy-3-methylbutanoate <=> 3-Methyl-2-oxobutanoic acid. (R)-2,3-Dihydroxy-3-methylbutanoate <=> 3-Methyl-2-oxobutanoic acid + H2O (R04441, EC 4.2.1.9). Catalysed by dihydroxy-acid dehydratase: ilvD (N0H69_21160).
(5) 3-Methyl-2-oxobutanoic acid <=> L-Valine. L-Valine + 2-Oxoglutarate <=> 3-Methyl-2-oxobutanoic acid + L-Glutamate (R01214, EC 2.6.1.42). Catalysed by branched-chain amino acid aminotransferase: N0H69_21165.
(6) New starting compound: 2-Oxobutanoate <=> (S)-2-Aceto-2-hydroxybutanoate. Pyruvate + 2-Oxobutanoate <=> (S)-2-Aceto-2-hydroxybutanoate + CO2 (R08648, EC 2.2.1.6). Catalysed by acetolactate synthase I/II/III large subunit: alsS, ilvI, ilvB, ilvG; acetolactate synthase I/III small subunit: ilvN; acetolactate synthase II small subunit: ilvM.
(7) (S)-2-Aceto-2-hydroxybutanoate <=> (R)-3-Hydroxy-3-methyl-2-oxopentanoate (R05069, EC 1.1.1.86). Catalysed by ketol-acid reductoisomerase: ilvC.
(8) (R)-3-Hydroxy-3-methyl-2-oxopentanoate => (R)-2,3-Dihydroxy-3-methylpentanoate. (R)-2,3-Dihydroxy-3-methylpentanoate + NADP+ <=> (R)-3-Hydroxy-3-methyl-2-oxopentanoate + NADPH + H+ (R05068, EC 1.1.1.86). Catalysed by ketol-acid reductoisomerase: ilvC.
(9) (R)-2,3-Dihydroxy-3-methylpentanoate <=> (S)-3-Methyl-2-oxopentanoic acid. (R)-2,3-Dihydroxy-3-methylpentanoate <=> (S)-3-Methyl-2-oxopentanoic acid + H2O (R05070, EC 4.2.1.9). Catalysed by dihydroxy-acid dehydratase: ilvD.
(10) (S)-3-Methyl-2-oxopentanoic acid <=> L-Isoleucine. L-Isoleucine + 2-Oxoglutarate <=> (S)-3-Methyl-2-oxopentanoic acid + L-Glutamate (R02199, EC 2.6.1.42). Catalysed by branched-chain amino acid aminotransferase: N0H69_21165.

Methionine salvage pathway (module M00034, complete in this genome):
(1) L-Methionine <=> S-Adenosyl-L-methionine. Orthophosphate + Diphosphate + S-Adenosyl-L-methionine <=> ATP + L-Methionine + H2O (R00177, EC 2.5.1.6). Catalysed by S-adenosylmethionine synthetase: metK (N0H69_07230).
(2) S-Adenosyl-L-methionine <=> S-Adenosylmethioninamine. S-Adenosyl-L-methionine + H+ <=> S-Adenosylmethioninamine + CO2 (R00178, EC 4.1.1.50). Catalysed by S-adenosylmethionine decarboxylase: speD (N0H69_03795).
(3) S-Adenosylmethioninamine <=> 5'-Methylthioadenosine. S-Adenosylmethioninamine + Putrescine <=> 5'-Methylthioadenosine + Spermidine (R01920, EC 2.5.1.16). Catalysed by spermidine synthase: speE (N0H69_03800).
(4) 5'-Methylthioadenosine <=> 5-Methylthio-D-ribose. 5'-Methylthioadenosine + H2O <=> Adenine + 5-Methylthio-D-ribose (R01401, EC 3.2.2.9). Catalysed by adenosylhomocysteine nucleosidase: mtnN (N0H69_03945).
(5) 5-Methylthio-D-ribose <=> S-Methyl-5-thio-D-ribose 1-phosphate. ATP + 5-Methylthio-D-ribose <=> ADP + S-Methyl-5-thio-D-ribose 1-phosphate (R04143, EC 2.7.1.100). Catalysed by 5-methylthioribose kinase: mtnK (N0H69_20190).
Alternative to steps 4-5: 5'-Methylthioadenosine <=> S-Methyl-5-thio-D-ribose 1-phosphate. 5'-Methylthioadenosine + Orthophosphate <=> Adenine + S-Methyl-5-thio-D-ribose 1-phosphate (R01402, EC 2.4.2.28). Catalysed by purine-nucleoside/S-methyl-5'-thioadenosine phosphorylase / adenosine deaminase: yfiH (N0H69_04765).
(6) S-Methyl-5-thio-D-ribose 1-phosphate <=> S-Methyl-5-thio-D-ribulose 1-phosphate (R04420, EC 5.3.1.23). Catalysed by methylthioribose-1-phosphate isomerase: mtnA (N0H69_20195).
(7) S-Methyl-5-thio-D-ribulose 1-phosphate <=> 2,3-Diketo-5-methylthiopentyl-1-phosphate. S-Methyl-5-thio-D-ribulose 1-phosphate <=> 2,3-Diketo-5-methylthiopentyl-1-phosphate + H2O (R07392, EC 4.2.1.109). Catalysed by methylthioribulose-1-phosphate dehydratase: N0H69_20210.
(8) 2,3-Diketo-5-methylthiopentyl-1-phosphate <=> 2-Hydroxy-3-keto-5-methylthiopentenyl-1-phosphate. Reaction R07393. No gene is listed for this step.
(9) 2-Hydroxy-3-keto-5-methylthiopentenyl-1-phosphate <=> 1,2-Dihydroxy-5-(methylthio)pent-1-en-3-one. Reaction R07394. No gene is listed for this step.
Alternative to steps 8-9: 2,3-Diketo-5-methylthiopentyl-1-phosphate <=> 1,2-Dihydroxy-5-(methylthio)pent-1-en-3-one. 2,3-Diketo-5-methylthiopentyl-1-phosphate + H2O <=> 1,2-Dihydroxy-5-(methylthio)pent-1-en-3-one + Orthophosphate (R07395, EC 3.1.3.77). Catalysed by enolase-phosphatase E1: mtnC (N0H69_20205).
(10) 1,2-Dihydroxy-5-(methylthio)pent-1-en-3-one <=> 4-Methylthio-2-oxobutanoic acid. 1,2-Dihydroxy-5-(methylthio)pent-1-en-3-one + Oxygen <=> 4-Methylthio-2-oxobutanoic acid + Formate (R07364, EC 1.13.11.54). Catalysed by 1,2-dihydroxy-3-keto-5-methylthiopentene dioxygenase: N0H69_20200.
(11) 4-Methylthio-2-oxobutanoic acid <=> L-Methionine. 4-Methylthio-2-oxobutanoic acid + L-Glutamate <=> L-Methionine + 2-Oxoglutarate (R07396, EC 2.6.1.57). Catalysed by aromatic-amino-acid transaminase: N0H69_04955.

Heme biosynthesis, plants and bacteria, glutamate => heme (module M00121, complete in this genome):
(1) L-Glutamate <=> L-Glutamyl-tRNA(Glu). tRNA(Glu) + L-Glutamate + ATP <=> L-Glutamyl-tRNA(Glu) + Diphosphate + AMP (R05578, EC 6.1.1.17). Catalysed by glutamyl-tRNA synthetase: gltX (N0H69_09440).
(2) L-Glutamyl-tRNA(Glu) <=> (S)-4-Amino-5-oxopentanoate. L-Glutamyl-tRNA(Glu) + NADPH + H+ <=> (S)-4-Amino-5-oxopentanoate + tRNA(Glu) + NADP+ (R04109, EC 1.2.1.70). Catalysed by glutamyl-tRNA reductase: hemA (N0H69_15340).
(3) (S)-4-Amino-5-oxopentanoate <=> 5-Aminolevulinate. 5-Aminolevulinate <=> (S)-4-Amino-5-oxopentanoate (R02272, EC 5.4.3.8). Catalysed by glutamate-1-semialdehyde 2,1-aminomutase: hemL (N0H69_03915).
(4) 5-Aminolevulinate <=> Porphobilinogen. 2 5-Aminolevulinate <=> Porphobilinogen + 2 H2O (R00036, EC 4.2.1.24). Catalysed by porphobilinogen synthase: hemB (N0H69_20595).
(5) Porphobilinogen <=> Hydroxymethylbilane. 4 Porphobilinogen + H2O <=> Hydroxymethylbilane + 4 Ammonia (R00084, EC 2.5.1.61). Catalysed by hydroxymethylbilane synthase: hemC (N0H69_20980).
(6) Hydroxymethylbilane <=> Uroporphyrinogen III. Hydroxymethylbilane <=> Uroporphyrinogen III + H2O (R03165, EC 4.2.1.75). Catalysed by uroporphyrinogen-III synthase: hemD (N0H69_20985).
(7) Uroporphyrinogen III <=> Coproporphyrinogen III. Uroporphyrinogen III <=> Coproporphyrinogen III + 4 CO2 (R03197, EC 4.1.1.37). Catalysed by uroporphyrinogen decarboxylase: hemE (N0H69_20400).
(8) Coproporphyrinogen III <=> Protoporphyrinogen IX. Coproporphyrinogen III + Oxygen <=> Protoporphyrinogen IX + 2 CO2 + 2 H2O (R03220, EC 1.3.3.3). Catalysed by coproporphyrinogen III oxidase: hemF (N0H69_09275). Alternatively: Coproporphyrinogen III + 2 S-Adenosyl-L-methionine <=> Protoporphyrinogen IX + 2 CO2 + 2 L-Methionine + 2 5'-Deoxyadenosine (R06895, EC 1.3.98.3). Catalysed by oxygen-independent coproporphyrinogen III oxidase: hemN (N0H69_21825).
(9) Protoporphyrinogen IX <=> Protoporphyrin. Protoporphyrinogen IX + 3 Quinone <=> Protoporphyrin + 3 Hydroquinone (R09489, EC 1.3.5.3). Catalysed by menaquinone-dependent protoporphyrinogen oxidase: hemG (N0H69_20550).
(10) Protoporphyrin <=> Heme. Protoporphyrin + Fe2+ <=> Heme + 2 H+ (R00310, EC 4.98.1.1). Catalysed by protoporphyrin/coproporphyrin ferrochelatase: hemH (N0H69_19460).

Histidine biosynthesis, PRPP => histidine (module M00026, complete in this genome):
(1) 5-Phospho-alpha-D-ribose 1-diphosphate <=> 1-(5-Phospho-D-ribosyl)-ATP. 1-(5-Phospho-D-ribosyl)-ATP + Diphosphate <=> ATP + 5-Phospho-alpha-D-ribose 1-diphosphate (R01071, EC 2.4.2.17). Catalysed by ATP phosphoribosyltransferase: hisG (N0H69_17295).
(2) 1-(5-Phospho-D-ribosyl)-ATP <=> Phosphoribosyl-AMP. 1-(5-Phospho-D-ribosyl)-ATP + H2O <=> Phosphoribosyl-AMP + Diphosphate (R04035, EC 3.6.1.31). Catalysed by phosphoribosyl-AMP cyclohydrolase / phosphoribosyl-ATP pyrophosphohydrolase: hisIE (N0H69_17330).
(3) Phosphoribosyl-AMP <=> 5-(5-Phospho-D-ribosylaminoformimino)-1-(5-phosphoribosyl)-imidazole-4-carboxamide. Phosphoribosyl-AMP + H2O <=> 5-(5-Phospho-D-ribosylaminoformimino)-1-(5-phosphoribosyl)-imidazole-4-carboxamide (R04037, EC 3.5.4.19). Catalysed by phosphoribosyl-AMP cyclohydrolase / phosphoribosyl-ATP pyrophosphohydrolase: hisIE.
(4) 5-(5-Phospho-D-ribosylaminoformimino)-1-(5-phosphoribosyl)-imidazole-4-carboxamide <=> N-(5'-Phospho-D-1'-ribulosylformimino)-5-amino-1-(5''-phospho-D-ribosyl)-4-imidazolecarboxamide (R04640, EC 5.3.1.16). Catalysed by phosphoribosylformimino-5-aminoimidazole carboxamide ribotide isomerase: hisA (N0H69_17320).
(5) N-(5'-Phospho-D-1'-ribulosylformimino)-5-amino-1-(5''-phospho-D-ribosyl)-4-imidazolecarboxamide <=> D-erythro-1-(Imidazol-4-yl)glycerol 3-phosphate. N-(5'-Phospho-D-1'-ribulosylformimino)-5-amino-1-(5''-phospho-D-ribosyl)-4-imidazolecarboxamide + L-Glutamine <=> D-erythro-1-(Imidazol-4-yl)glycerol 3-phosphate + 1-(5'-Phosphoribosyl)-5-amino-4-imidazolecarboxamide + L-Glutamate (R04558, EC 4.3.2.10). Catalysed by imidazole glycerol-phosphate synthase subunit HisF: hisF (N0H69_17325); imidazole glycerol-phosphate synthase subunit HisH: hisH (N0H69_17315).
(6) D-erythro-1-(Imidazol-4-yl)glycerol 3-phosphate <=> 3-(Imidazol-4-yl)-2-oxopropyl phosphate. D-erythro-1-(Imidazol-4-yl)glycerol 3-phosphate <=> 3-(Imidazol-4-yl)-2-oxopropyl phosphate + H2O (R03457, EC 4.2.1.19). Catalysed by imidazoleglycerol-phosphate dehydratase / histidinol-phosphatase: hisB (N0H69_17310).
(7) 3-(Imidazol-4-yl)-2-oxopropyl phosphate <=> L-Histidinol phosphate. L-Histidinol phosphate + 2-Oxoglutarate <=> 3-(Imidazol-4-yl)-2-oxopropyl phosphate + L-Glutamate (R03243, EC 2.6.1.9). Catalysed by histidinol-phosphate aminotransferase: hisC (N0H69_17305).
(8) L-Histidinol phosphate <=> L-Histidinol. L-Histidinol phosphate + H2O <=> L-Histidinol + Orthophosphate (R03013, EC 3.1.3.15). Catalysed by imidazoleglycerol-phosphate dehydratase / histidinol-phosphatase: hisB; histidinol-phosphatase: N0H69_16870; histidinol-phosphatase: N0H69_10880.
(9) L-Histidinol <=> L-Histidinal. L-Histidinol + NAD+ <=> L-Histidinal + NADH + H+ (R03012, EC 1.1.1.23). Catalysed by histidinol dehydrogenase: hisD (N0H69_17300).
(10) L-Histidinal <=> L-Histidine. L-Histidinal + H2O + NAD+ <=> L-Histidine + NADH + H+ (R01163, EC 1.1.1.23). Catalysed by histidinol dehydrogenase: hisD.

KDO2-lipid A biosynthesis, Raetz pathway, LpxL-LpxM type (module M00060, complete in this genome):
(1) UDP-N-acetyl-alpha-D-glucosamine <=> UDP-3-O-(3-hydroxytetradecanoyl)-N-acetylglucosamine. (3R)-3-Hydroxytetradecanoyl-[acyl-carrier protein] + UDP-N-acetyl-alpha-D-glucosamine <=> Acyl-carrier protein + UDP-3-O-(3-hydroxytetradecanoyl)-N-acetylglucosamine (R04567, EC 2.3.1.129). Catalysed by UDP-N-acetylglucosamine acyltransferase: lpxA (N0H69_07910), lpxA (N0H69_15030).
(2) UDP-3-O-(3-hydroxytetradecanoyl)-N-acetylglucosamine <=> UDP-3-O-(3-hydroxytetradecanoyl)-D-glucosamine. UDP-3-O-(3-hydroxytetradecanoyl)-N-acetylglucosamine + H2O <=> UDP-3-O-(3-hydroxytetradecanoyl)-D-glucosamine + Acetate (R04587, EC 3.5.1.108). Catalysed by UDP-3-O-[3-hydroxymyristoyl] N-acetylglucosamine deacetylase: lpxC (N0H69_03650).
(3) UDP-3-O-(3-hydroxytetradecanoyl)-D-glucosamine <=> UDP-2,3-bis(3-hydroxytetradecanoyl)glucosamine. UDP-3-O-(3-hydroxytetradecanoyl)-D-glucosamine + (3R)-3-Hydroxytetradecanoyl-[acyl-carrier protein] <=> UDP-2,3-bis(3-hydroxytetradecanoyl)glucosamine + Acyl-carrier protein (R04550, EC 2.3.1.191). Catalysed by UDP-3-O-[3-hydroxymyristoyl] glucosamine N-acyltransferase: lpxD (N0H69_07900).
(4) UDP-2,3-bis(3-hydroxytetradecanoyl)glucosamine <=> Lipid X. UDP-2,3-bis(3-hydroxytetradecanoyl)glucosamine + H2O <=> UMP + Lipid X (R04549, EC 3.6.1.54). Catalysed by UDP-2,3-diacylglucosamine hydrolase: N0H69_19325.
(5) UDP-2,3-bis(3-hydroxytetradecanoyl)glucosamine + Lipid X <=> Lipid A disaccharide. UDP-2,3-bis(3-hydroxytetradecanoyl)glucosamine + Lipid X <=> UDP + Lipid A disaccharide (R04606, EC 2.4.1.182). Catalysed by lipid-A-disaccharide synthase: lpxB (N0H69_07915).
(6) Lipid A disaccharide <=> 2,3,2'3'-Tetrakis(3-hydroxytetradecanoyl)-D-glucosaminyl-1,6-beta-D-glucosamine 1,4'-bisphosphate. ATP + Lipid A disaccharide <=> ADP + 2,3,2'3'-Tetrakis(3-hydroxytetradecanoyl)-D-glucosaminyl-1,6-beta-D-glucosamine 1,4'-bisphosphate (R04657, EC 2.7.1.130). Catalysed by tetraacyldisaccharide 4'-kinase: lpxK (N0H69_11240).
(7) 2,3,2'3'-Tetrakis(3-hydroxytetradecanoyl)-D-glucosaminyl-1,6-beta-D-glucosamine 1,4'-bisphosphate <=> 3-Deoxy-D-manno-octulosonyl-lipid IV(A). 2,3,2'3'-Tetrakis(3-hydroxytetradecanoyl)-D-glucosaminyl-1,6-beta-D-glucosamine 1,4'-bisphosphate + CMP-3-deoxy-D-manno-octulosonate <=> 3-Deoxy-D-manno-octulosonyl-lipid IV(A) + CMP (R04658, EC 2.4.99.12). Catalysed by 3-deoxy-D-manno-octulosonic-acid transferase: waaA (N0H69_21580).
(8) 3-Deoxy-D-manno-octulosonyl-lipid IV(A) <=> KDO2-lipid IVA. 3-Deoxy-D-manno-octulosonyl-lipid IV(A) + CMP-3-deoxy-D-manno-octulosonate <=> KDO2-lipid IVA + CMP (R05074, EC 2.4.99.13). Catalysed by 3-deoxy-D-manno-octulosonic-acid transferase: waaA.
(9) KDO2-lipid IVA <=> Lauroyl-KDO2-lipid IV(A). Dodecanoyl-[acyl-carrier protein] + KDO2-lipid IVA <=> Lauroyl-KDO2-lipid IV(A) + Acyl-carrier protein (R05146, EC 2.3.1.241). Catalysed by Kdo2-lipid IVA lauroyltransferase/acyltransferase: N0H69_11750.
(10) Lauroyl-KDO2-lipid IV(A) <=> KDO2-lipid A. Tetradecanoyl-[acp] + Lauroyl-KDO2-lipid IV(A) <=> KDO2-lipid A + Acyl-carrier protein (R05075, EC 2.3.1.243). Catalysed by lauroyl-Kdo2-lipid IVA myristoyltransferase: lpxM (N0H69_15140).

Glycolysis (Embden-Meyerhof pathway), glucose => pyruvate (module M00001, complete in this genome):
(1) alpha-D-Glucose <=> alpha-D-Glucose 6-phosphate. ATP + alpha-D-Glucose <=> ADP + alpha-D-Glucose 6-phosphate (R01786, EC 2.7.1.2). Catalysed by glucokinase: glk (N0H69_09570).
(2) alpha-D-Glucose 6-phosphate <=> D-Fructose 6-phosphate. Reaction R13199 (pgi), as in step 9 of module M00004.
(3) D-Fructose 6-phosphate <=> D-Fructose 1,6-bisphosphate. ATP + D-Fructose 6-phosphate <=> ADP + D-Fructose 1,6-bisphosphate (R00756, EC 2.7.1.11). Catalysed by 6-phosphofructokinase 1: pfkA (N0H69_21480); 6-phosphofructokinase 2: pfkB (N0H69_07080).
(4) D-Fructose 1,6-bisphosphate <=> Glycerone phosphate + D-Glyceraldehyde 3-phosphate (R01068, EC 4.1.2.13). Catalysed by fructose-bisphosphate aldolase, class II: fbaA (N0H69_07270).
(5) Glycerone phosphate <=> D-Glyceraldehyde 3-phosphate. D-Glyceraldehyde 3-phosphate <=> Glycerone phosphate (R01015, EC 5.3.1.1). Catalysed by triosephosphate isomerase (TIM): tpiA (N0H69_21465).
(6) D-Glyceraldehyde 3-phosphate <=> 3-Phospho-D-glyceroyl phosphate. D-Glyceraldehyde 3-phosphate + Orthophosphate + NAD+ <=> 3-Phospho-D-glyceroyl phosphate + NADH + H+ (R01061, EC 1.2.1.12). Catalysed by glyceraldehyde 3-phosphate dehydrogenase (phosphorylating): gapA (N0H69_14945), gap (N0H69_16880).
(7) 3-Phospho-D-glyceroyl phosphate <=> 3-Phospho-D-glycerate. ATP + 3-Phospho-D-glycerate <=> ADP + 3-Phospho-D-glyceroyl phosphate (R01512, EC 2.7.2.3). Catalysed by phosphoglycerate kinase: pgk (N0H69_07265).
(8) 3-Phospho-D-glycerate <=> 2-Phospho-D-glycerate. 2-Phospho-D-glycerate <=> 3-Phospho-D-glycerate (R01518, EC 5.4.2.11, 5.4.2.12). Catalysed by 2,3-bisphosphoglycerate-dependent phosphoglycerate mutase: gpmA (N0H69_18140); 2,3-bisphosphoglycerate-independent phosphoglycerate mutase: gpmM (N0H69_21540); 2,3-bisphosphoglycerate-dependent phosphoglycerate mutase: gpmB (N0H69_03255).
(9) 2-Phospho-D-glycerate <=> Phosphoenolpyruvate. 2-Phospho-D-glycerate <=> Phosphoenolpyruvate + H2O (R00658, EC 4.2.1.11). Catalysed by enolase 1/2/3: eno (N0H69_03985).
(10) Phosphoenolpyruvate <=> Pyruvate. ATP + Pyruvate <=> ADP + Phosphoenolpyruvate (R00200, EC 2.7.1.40). Catalysed by pyruvate kinase: pykF (N0H69_13460), pyk (N0H69_15135).

Lysine biosynthesis, succinyl-DAP pathway, aspartate => lysine (module M00016, complete in this genome):
(1) L-Aspartate <=> 4-Phospho-L-aspartate. ATP + L-Aspartate <=> ADP + 4-Phospho-L-aspartate (R00480, EC 2.7.2.4). Catalysed by aspartate kinase: lysC (N0H69_04845); bifunctional aspartokinase / homoserine dehydrogenase 1: thrA (N0H69_03285); bifunctional aspartokinase / homoserine dehydrogenase 2: N0H69_21365.
(2) 4-Phospho-L-aspartate <=> L-Aspartate 4-semialdehyde. L-Aspartate 4-semialdehyde + Orthophosphate + NADP+ <=> 4-Phospho-L-aspartate + NADPH + H+ (R02291, EC 1.2.1.11). Catalysed by aspartate-semialdehyde dehydrogenase: asd (N0H69_00775).
(3) L-Aspartate 4-semialdehyde <=> (2S,4S)-4-Hydroxy-2,3,4,5-tetrahydrodipicolinate. L-Aspartate 4-semialdehyde + Pyruvate <=> (2S,4S)-4-Hydroxy-2,3,4,5-tetrahydrodipicolinate + H2O (R10147, EC 4.3.3.7). Catalysed by 4-hydroxy-tetrahydrodipicolinate synthase: dapA (N0H69_09155).
(4) (2S,4S)-4-Hydroxy-2,3,4,5-tetrahydrodipicolinate <=> 2,3,4,5-Tetrahydrodipicolinate. 2,3,4,5-Tetrahydrodipicolinate + NAD+ + H2O <=> (2S,4S)-4-Hydroxy-2,3,4,5-tetrahydrodipicolinate + NADH + H+ (R04198, EC 1.17.1.8). Catalysed by 4-hydroxy-tetrahydrodipicolinate reductase: dapB (N0H69_03380). Alternatively: 2,3,4,5-Tetrahydrodipicolinate + NADP+ + H2O <=> (2S,4S)-4-Hydroxy-2,3,4,5-tetrahydrodipicolinate + NADPH + H+ (R04199, EC 1.17.1.8). Catalysed by 4-hydroxy-tetrahydrodipicolinate reductase: dapB.
(5) 2,3,4,5-Tetrahydrodipicolinate <=> N-Succinyl-2-L-amino-6-oxoheptanedioate. Succinyl-CoA + 2,3,4,5-Tetrahydrodipicolinate + H2O <=> CoA + N-Succinyl-2-L-amino-6-oxoheptanedioate (R04365, EC 2.3.1.117). Catalysed by 2,3,4,5-tetrahydropyridine-2,6-dicarboxylate N-succinyltransferase: dapD (N0H69_07835).
(6) N-Succinyl-2-L-amino-6-oxoheptanedioate <=> N-Succinyl-LL-2,6-diaminoheptanedioate. N-Succinyl-LL-2,6-diaminoheptanedioate + 2-Oxoglutarate <=> N-Succinyl-2-L-amino-6-oxoheptanedioate + L-Glutamate (R04475, EC 2.6.1.17). Catalysed by acetylornithine/N-succinyldiaminopimelate aminotransferase: N0H69_01085.
(7) N-Succinyl-LL-2,6-diaminoheptanedioate <=> LL-2,6-Diaminoheptanedioate. N-Succinyl-LL-2,6-diaminoheptanedioate + H2O <=> Succinate + LL-2,6-Diaminoheptanedioate (R02734, EC 3.5.1.18). Catalysed by succinyl-diaminopimelate desuccinylase: dapE (N0H69_09200).
(8) LL-2,6-Diaminoheptanedioate <=> meso-2,6-Diaminoheptanedioate (R02735, EC 5.1.1.7). Catalysed by diaminopimelate epimerase: dapF (N0H69_20955).
(9) meso-2,6-Diaminoheptanedioate <=> L-Lysine. meso-2,6-Diaminoheptanedioate <=> L-Lysine + CO2 (R00451, EC 4.1.1.20). Catalysed by diaminopimelate decarboxylase: lysA (N0H69_07625).

Methionine biosynthesis, aspartate => homoserine => methionine (module M00017, complete in this genome):
(1) L-Aspartate <=> 4-Phospho-L-aspartate. Reaction R00480 (lysC, thrA, N0H69_21365), as in step 1 of module M00016.
(2) 4-Phospho-L-aspartate <=> L-Aspartate 4-semialdehyde. Reaction R02291 (asd), as in step 2 of module M00016.
(3) L-Aspartate 4-semialdehyde <=> L-Homoserine. L-Homoserine + NAD+ <=> L-Aspartate 4-semialdehyde + NADH + H+ (R01773, EC 1.1.1.3). Catalysed by bifunctional aspartokinase / homoserine dehydrogenase 1: thrA; bifunctional aspartokinase / homoserine dehydrogenase 2: N0H69_21365. Alternatively: L-Homoserine + NADP+ <=> L-Aspartate 4-semialdehyde + NADPH + H+ (R01775, EC 1.1.1.3). Catalysed by bifunctional aspartokinase / homoserine dehydrogenase 1: thrA; bifunctional aspartokinase / homoserine dehydrogenase 2: N0H69_21365.
(4) L-Homoserine <=> O-Succinyl-L-homoserine. Succinyl-CoA + L-Homoserine <=> CoA + O-Succinyl-L-homoserine (R01777, EC 2.3.1.46). Catalysed by homoserine O-succinyltransferase/O-acetyltransferase: metA (N0H69_04800).
(5) O-Succinyl-L-homoserine <=> L-Cystathionine. O-Succinyl-L-homoserine + L-Cysteine <=> L-Cystathionine + Succinate (R03260, EC 2.5.1.48). Catalysed by cystathionine gamma-synthase: metB (N0H69_21370).
(6) From the product of step 3: L-Homoserine <=> O-Phospho-L-homoserine. ATP + L-Homoserine <=> ADP + O-Phospho-L-homoserine (R01771, EC 2.7.1.39). Catalysed by homoserine kinase: thrB (N0H69_03290).
(7) O-Phospho-L-homoserine <=> L-Cystathionine. Reaction R13363. No gene is listed for this step.
(8) L-Cystathionine <=> L-Homocysteine. L-Cystathionine + H2O <=> L-Homocysteine + Ammonia + Pyruvate (R01286, EC 4.4.1.13). Catalysed by cysteine-S-conjugate beta-lyase: metC (N0H69_06210); cysteine-S-conjugate beta-lyase: N0H69_14325.
(9) L-Homocysteine <=> L-Methionine. 5-Methyltetrahydrofolate + L-Homocysteine <=> Tetrahydrofolate + L-Methionine (R00946, EC 2.1.1.13). Catalysed by 5-methyltetrahydrofolate--homocysteine methyltransferase: metH (N0H69_04825). Alternatively: 5-Methyltetrahydropteroyltri-L-glutamate + L-Homocysteine <=> Tetrahydropteroyltri-L-glutamate + L-Methionine (R04405, EC 2.1.1.14). Catalysed by 5-methyltetrahydropteroyltriglutamate--homocysteine methyltransferase: metE (N0H69_20665).

Cobalamin biosynthesis, cobyrinate a,c-diamide => cobalamin (module M00122, complete in this genome):
(1) Cob(II)yrinate a,c diamide <=> Adenosyl cobyrinate a,c diamide. 2 ATP + 2 Cob(II)yrinate a,c diamide + [Reduced NADPH---hemoprotein reductase] <=> 2 Triphosphate + 2 Adenosyl cobyrinate a,c diamide + [Oxidized NADPH---hemoprotein reductase] (R12184, EC 2.5.1.17). Catalysed by cob(I)alamin adenosyltransferase: cobO (N0H69_09530), cobO (N0H69_14605).
(2) Adenosyl cobyrinate a,c diamide <=> Adenosyl cobyrinate hexaamide. Adenosyl cobyrinate a,c diamide + 4 L-Glutamine + 4 ATP + 4 H2O <=> Adenosyl cobyrinate hexaamide + 4 L-Glutamate + 4 Orthophosphate + 4 ADP (R05225, EC 6.3.5.10). Catalysed by adenosylcobyric acid synthase: N0H69_16985.
(3) Adenosyl cobyrinate hexaamide <=> Adenosyl cobinamide. ATP + Adenosyl cobyrinate hexaamide + (R)-1-Aminopropan-2-ol <=> ADP + Orthophosphate + Adenosyl cobinamide (R07302, EC 6.3.1.10). Catalysed by adenosylcobinamide-phosphate synthase: cbiB (N0H69_17060).
(4) Adenosyl cobinamide <=> Adenosyl cobinamide phosphate. Adenosyl cobinamide + ATP <=> Adenosyl cobinamide phosphate + ADP (R05221, EC 2.7.1.156). Catalysed by adenosylcobinamide kinase / adenosylcobinamide-phosphate guanylyltransferase: cobU (N0H69_16980). Alternatively: Adenosyl cobinamide + GTP <=> Adenosyl cobinamide phosphate + GDP (R06558, EC 2.7.1.156). Catalysed by adenosylcobinamide kinase / adenosylcobinamide-phosphate guanylyltransferase: cobU.
Alternative to steps 3-4: Adenosyl cobyrinate hexaamide <=> Adenosyl cobinamide phosphate. Adenosyl cobyrinate hexaamide + D-1-Aminopropan-2-ol O-phosphate + ATP <=> Adenosyl cobinamide phosphate + ADP + Orthophosphate (R06529, EC 6.3.1.10). Catalysed by adenosylcobinamide-phosphate synthase: cbiB.
(5) Adenosyl cobinamide phosphate <=> Adenosine-GDP-cobinamide. Adenosyl cobinamide phosphate + GTP <=> Adenosine-GDP-cobinamide + Diphosphate (R05222, EC 2.7.7.62). Catalysed by adenosylcobinamide kinase / adenosylcobinamide-phosphate guanylyltransferase: cobU.
(6) New starting compound: Dimethylbenzimidazole <=> N1-(5-Phospho-alpha-D-ribosyl)-5,6-dimethylbenzimidazole. Nicotinate D-ribonucleotide + Dimethylbenzimidazole <=> Nicotinate + N1-(5-Phospho-alpha-D-ribosyl)-5,6-dimethylbenzimidazole + H+ (R04148, EC 2.4.2.21). Catalysed by nicotinate-nucleotide--dimethylbenzimidazole phosphoribosyltransferase: cobT (N0H69_16965).
